Pseudomonas_mandelii (AuReMe/HoloInteract): pentose phosphate pathway (oxidative branch) I
Organism: Pseudomonas mandelii
3 reactions and 4 genes.

- D-glucopyranose 6-phosphate + NADP+ → 6-phospho D-glucono-1,5-lactone + NADPH + H+ in the cytosol. glucose-6-phosphate dehydrogenase, encoded by (K3369_RS24320) or (K3369_RS16145).
- 6-phospho D-glucono-1,5-lactone + H2O → H+ + D-gluconate 6-phosphate in the cytosol. 6-phosphogluconolactonase, encoded by K3369_RS24315.
- D-gluconate 6-phosphate + NADP+ → D-ribulose 5-phosphate + CO2 + NADPH in the cytosol. phosphogluconate dehydrogenase (decarboxylating), encoded by K3369_RS16150.

Genes: K3369_RS24315, K3369_RS24320, K3369_RS16145, K3369_RS16150